AGORA2 Enterococcus faecalis R712: Nucleotide salvage pathway
Organism: Enterococcus faecalis R712
4 reactions and 8 genes.

- Adenine + 5-Phospho-alpha-D-ribose 1-diphosphate => AMP + Diphosphate in the cytosol. Adenine Phosphoribosyltransferase (EC 2.4.2.7, 2.4.2.8), encoded by WP_002357441.1 or HMPREF9377_RS07255.
- Guanine + 5-Phospho-alpha-D-ribose 1-diphosphate => GMP + Diphosphate in the cytosol. Guanine Phosphoribosyltransferase (EC 2.4.2.22, 2.4.2.7, 2.4.2.8), encoded by WP_002356260.1 or HMPREF9377_RS06470.
- Hypoxanthine + 5-Phospho-alpha-D-ribose 1-diphosphate => IMP + Diphosphate in the cytosol. Hypoxanthine Phosphoribosyltransferase (Hypoxanthine) (EC 2.4.2.8), encoded by WP_002356260.1 or HMPREF9377_RS06470.
- 5-Phospho-alpha-D-ribose 1-diphosphate + uracil => Diphosphate + UMP in the cytosol. uracil phosphoribosyltransferase (EC 2.4.2.9), encoded by HMPREF9377_RS10280 and (HMPREF9377_RS10280 or HMPREF9377_RS13480 or WP_002358353.1 or WP_002356624.1).